Arginine and proline metabolism in an organism or community that the file does not name
Subsystem of SRR9206427.asm1 (Gibbons-Lab/2021_microbiome_course_data), a genome-scale metabolic model of an organism or community that the file does not name. It holds 38 reactions and 20 genes.
The model file names no subsystems; reactions are grouped by the subsystem or pathway that their identifiers have in BiGG, VMH, KEGG or MetaCyc, so a group may be only a fragment of its pathway.

1. 4-aminobutyrate transaminase (ABTA), EC 2.6.1.19
   4-Aminobutanoate + 2-Oxoglutarate → L-Glutamate + Succinic semialdehyde  (cytosol)
   Genes: k141_183_158

2. Acetylornithine transaminase (ACOTA), EC 2.6.1.11
   N2-Acetyl-L-ornithine + 2-Oxoglutarate ⇌ N-Acetyl-L-glutamate 5-semialdehyde + L-Glutamate  (cytosol)
   Genes: k141_183_158

3. N-acetyl-g-glutamyl-phosphate reductase (AGPR), EC 1.2.1.38
   N-Acetyl-L-glutamate 5-semialdehyde + NADP+ + Phosphate ⇌ N-Acetyl-L-glutamyl 5-phosphate + H+ + NADPH  (cytosol)
   Genes: k141_183_159

4. N-acetylornithine deacetylase (NACODA)
   N-Acetyl-L-glutamate 5-semialdehyde + H2O → Acetate + L-Glutamate 5-semialdehyde  (cytosol)
   Genes: k141_183_9

5. Ornithine transaminase (ORNTA), EC 2.6.1.13
   2-Oxoglutarate + Ornithine ⇌ L-Glutamate 5-semialdehyde + L-Glutamate  (cytosol)
   Genes: k141_183_158

6. Glutamate 5-kinase (GLU5K), EC 2.7.2.11
   ATP + L-Glutamate → ADP + L-Glutamate 5-phosphate  (cytosol)
   Genes: k141_183_107 or k141_183_108

7. Glutamate-5-semialdehyde dehydrogenase (G5SD), EC 1.2.1.41
   L-Glutamate 5-phosphate + H+ + NADPH → L-Glutamate 5-semialdehyde + NADP+ + Phosphate  (cytosol)
   Genes: k141_183_107

8. Glutamate 5 semialdehyde dehydrogenase (G5SD2), EC 1.2.1.41
   L-Glutamate 5-phosphate + H+ + NADH → L-Glutamate 5-semialdehyde + NAD+ + Phosphate  (cytosol)
   Genes: k141_183_107

9. Succinate-semialdehyde dehydrogenase (NAD) (SSALx), EC 1.2.1.16, 1.2.1.24
   H2O + NAD+ + Succinic semialdehyde → 2 H+ + NADH + Succinate  (cytosol)
   Genes: k141_429_85

10. Succinate-semialdehyde dehydrogenase (NADP) (SSALy), EC 1.2.1.16, 1.2.1.79
   H2O + NADP+ + Succinic semialdehyde → 2 H+ + NADPH + Succinate  (cytosol)
   Genes: k141_429_85

11. Acetylglutamate kinase (ACGK), EC 2.7.2.8
   N-Acetyl-L-glutamate + ATP → N-Acetyl-L-glutamyl 5-phosphate + ADP  (cytosol)
   Genes: k141_277_234

12. Adenosylmethionine decarboxylase (ADMDC), EC 4.1.1.50
   S-Adenosyl-L-methionine + H+ → S-Adenosylmethioninamine + CO2  (cytosol)

13. Spermidine synthase (SPMS), EC 2.5.1.16
   S-Adenosylmethioninamine + Putrescine → 5-Methylthioadenosine + H+ + Spermidine  (cytosol)

14. Methylthioadenosine nucleosidase (MTAN), EC 3.2.2.16, 3.2.2.9
   5-Methylthioadenosine + H2O → 5-Methylthio-D-ribose + Adenine  (cytosol)
   Genes: k141_328_36

15. 5-methylthioribose kinase (MTRK), EC 2.7.1.100
   5-Methylthio-D-ribose + ATP → 5-Methylthio-5-deoxy-D-ribose 1-phosphate + ADP + H+  (cytosol)

16. 5-methylthioribose-1-phosphate isomerase (MTRI), EC 5.3.1.23
   5-Methylthio-5-deoxy-D-ribose 1-phosphate ⇌ 5-Methylthio-5-deoxy-D-ribulose 1-phosphate  (cytosol)

17. 5-Methylthio-5-deoxy-D-ribulose 1-phosphate dehydratase (MDRPD), EC 4.2.1.109
   5-Methylthio-5-deoxy-D-ribulose 1-phosphate → 2,3-diketo-5-methylthio-1-phosphopentane + H2O  (cytosol)

18. Aminopeptidase (pro-gly) (AMPTASEPG)
   H2O + L-Prolinylglycine → Glycine + L-Proline  (cytosol)
   Genes: k141_381_2 or k141_407_22

19. Proline dehydrogenase (PROD2), EC 1.5.-.-, 1.5.99.8
   FAD + L-Proline → 1-Pyrroline-5-carboxylate + FADH2 + H+  (cytosol)
   Genes: k141_429_85

20. 1-pyrroline-5-carboxylate dehydrogenase (P5CD), EC 1.2.1.88, 1.5.1.12
   1-Pyrroline-5-carboxylate + 2 H2O + NAD+ → L-Glutamate + H+ + NADH  (cytosol)
   Genes: k141_429_85

21. Pyrroline-5-carboxylate reductase (P5CR), EC 1.5.1.2
   1-Pyrroline-5-carboxylate + 2 H+ + NADPH → NADP+ + L-Proline  (cytosol)
   Genes: k141_183_157

22. Proline dehydrogenase (q8) (PROD3)
   L-Proline + Ubiquinone-8 → 1-Pyrroline-5-carboxylate + H+ + Ubiquinol-8  (cytosol)
   Genes: k141_429_85

23. Pyrroline-5-carboxylate reductase(nadh) (P5CRx), EC 1.5.1.2, 1.5.99.8
   1-Pyrroline-5-carboxylate + 2 H+ + NADH → NAD+ + L-Proline  (cytosol)
   Genes: k141_183_157

24. Ornithine cyclodeaminase (ORNCD), EC 4.3.1.12
   Ornithine ⇌ Ammonium + L-Proline  (cytosol)

25. Arginine decarboxylase (ARGDCpp), EC 4.1.1.19
   L-Arginine + H+ → Agmatine + CO2  (periplasm)
   Genes: k141_277_233

26. Carbamoyl-phosphate synthase (glutamine-hydrolysing) (CBPS), EC 6.3.5.5
   2 ATP + L-Glutamine + H2O + Bicarbonate → 2 ADP + Carbamoyl phosphate + L-Glutamate + 2 H+ + Phosphate  (cytosol)
   Genes: k141_156_6 or k141_156_7 or (k141_144_36 and k141_156_7) or (k141_156_6 and k141_156_7)

27. Ornithine carbamoyltransferase (OCBT), EC 2.1.3.3
   Carbamoyl phosphate + Ornithine ⇌ L-Citrulline + H+ + Phosphate  (cytosol)
   Genes: k141_183_106

28. Argininosuccinate synthase (ARGSS), EC 6.3.4.5
   L-Aspartate + ATP + L-Citrulline → AMP + N(omega)-(L-Arginino)succinate + H+ + Diphosphate  (cytosol)
   Genes: k141_183_122 or k141_183_160

29. Argininosuccinate lyase (ARGSL), EC 4.3.2.1
   N(omega)-(L-Arginino)succinate ⇌ L-Arginine + Fumarate  (cytosol)
   Genes: k141_183_122

30. Arginine decarboxylase (ARGDC), EC 4.1.1.19
   L-Arginine + H+ → Agmatine + CO2  (cytosol)
   Genes: k141_277_233

31. L Arginine pyruvate transaminase (ARUH), EC 2.6.1.84
   L-Arginine + Pyruvate ⇌ 2-Oxoarginine + L-Alanine  (cytosol)
   Genes: k141_181_4

32. Putrescine Transaminase (PTRCTA), EC 2.6.1.29, 2.6.1.82
   2-Oxoglutarate + Putrescine → 4-Aminobutanal + L-Glutamate  (cytosol)
   Genes: k141_183_158

33. L erythro 4 Hydroxyglutamate2 oxoglutarate aminotransferase (EHGLAT), EC 2.6.1.23
   2-Oxoglutarate + L erythro 4 Hydroxyglutamate → 4 Hydroxy 2 oxoglutarate + L-Glutamate  (cytosol)
   Genes: k141_128_121 or k141_181_4

34. L hydroxyproline reductase  NAD (HPROa), EC 1.5.1.12, 1.5.1.2
   L 1 Pyrroline 3 hydroxy 5 carboxylate + 2 H+ + NADH → Trans 4 Hydroxy L proline + NAD+  (cytosol)
   Genes: k141_183_157

35. L hydroxyproline reductase  NADP (HPROb), EC 1.5.1.12, 1.5.1.2
   L 1 Pyrroline 3 hydroxy 5 carboxylate + 2 H+ + NADPH ⇌ Trans 4 Hydroxy L proline + NADP+  (cytosol)
   Genes: k141_183_157

36. Trans-4-Hydroxy-L-proline:NAD+ 5-oxidoreductase Arginine and proline metabolism EC:1.5.1.2 (HPROx), EC 1.5.1.12
   Trans 4 Hydroxy L proline + NAD+ ⇌ L 1 Pyrroline 3 hydroxy 5 carboxylate + 2 H+ + NADH  (cytosol)
   Genes: k141_429_85

37. L-1-pyrroline-3-hydroxy-5-carboxylate dehydrogenase (PHCD), EC 1.2.1.88, 1.5.1.12
   L 1 Pyrroline 3 hydroxy 5 carboxylate + 2 H2O + NAD+ → L erythro 4 Hydroxyglutamate + H+ + NADH  (cytosol)
   Genes: k141_429_85

38. PY5CDHE
   L 1 Pyrroline 3 hydroxy 5 carboxylate + 2 H2O + NADP+ → L erythro 4 Hydroxyglutamate + H+ + NADPH  (cytosol)
   Genes: k141_429_85